Organism: Mus musculus
Category: Metabolic

## Description
A triglyceride (TG, triacylglycerol, TAG, or triacylglyceride) is an ester derived from glycerol and three fatty acids. Triglycerides are the main constituents of body fat in humans and other animals, as well as vegetable fat. They are also present in the blood to enable the bidirectional transference of adipose fat and blood glucose from the liver, and are a major component of human skin oils (Wikipedia). De novo biosynthesis of triglycerides is also known as the phosphatidic acid pathway, and it is mainly associated with the liver and adipose tissue. All membrane-localized enzymes are coloured dark green in the image. First, dihydroxyacetone phosphate (or glycerone phosphate) from glycolysis is used by the cytosolic enzyme glycerol-3-phosphate dehydrogenase [NAD(+)] to synthesize sn-glycerol 3-phosphate. Second, the mitochondrial outer membrane enzyme glycerol-3-phosphate acyltransferase esterifies an acyl-group to the sn-1 position of sn-glycerol 3-phosphate to form 1-acyl-sn-glycerol 3-phosphate (lysophosphatidic acid or LPA). The next three steps are localized to the endoplasmic reticulum membrane. The enzyme 1-acyl-sn-glycerol-3-phosphate acyltransferase converts LPA into phosphatidic acid (1,2-diacyl-sn-glycerol 3-phosphate) by esterifying an acyl-group to the sn-2 position of the glycerol backbone. Next, magnesium-dependent phosphatidate phosphatase catalyzes the conversion of phosphatidic acid into diacylglycerol. Last, the enzyme diacylglycerol O-acyltransferase synthesizes triacylglycerol from diacylglycerol and a fatty acyl-CoA.

## Steps
1. NADH + Dihydroxyacetone phosphate + Hydrogen Ion => NAD + Glycerol 3-phosphate; catalyst: Glycerol-3-phosphate dehydrogenase [NAD(+)], cytoplasmic (Gpd1)
2. Arachidonyl-CoA + Glycerol 3-phosphate => Coenzyme A + LPA(20:4(5Z,8Z,11Z,14Z)/0:0); catalyst: Glycerol-3-phosphate acyltransferase 1, mitochondrial (Gpam)
3. Transport: LPA(20:4(5Z,8Z,11Z,14Z)/0:0) [Mitochondrial Outer Membrane] => LPA(20:4(5Z,8Z,11Z,14Z)/0:0) [Endoplasmic Reticulum Membrane]
4. LPA(20:4(5Z,8Z,11Z,14Z)/0:0) + Erucoyl-CoA => Coenzyme A + PA(20:4(5Z,8Z,11Z,14Z)/22:1(13Z)); catalyst: 1-acyl-sn-glycerol-3-phosphate acyltransferase beta (Agpat2)
5. PA(20:4(5Z,8Z,11Z,14Z)/22:1(13Z)) + Water => DG(20:4(5Z,8Z,11Z,14Z)/22:1(13Z)/0:0) + Phosphate; catalyst: Phosphatidate phosphatase LPIN1 (Lpin1)
6. Osbondoyl-CoA + DG(20:4(5Z,8Z,11Z,14Z)/22:1(13Z)/0:0) => Coenzyme A + TG(20:4(5Z,8Z,11Z,14Z)/22:1(13Z)/22:5(4Z,7Z,10Z,13Z,16Z)); catalyst: Diacylglycerol O-acyltransferase 1 (Dgat1)

## Linked pathways
Glycolysis via Dihydroxyacetone phosphate

## Proteins
Diacylglycerol O-acyltransferase 1 (Dgat1, Q9Z2A7); Glycerol-3-phosphate acyltransferase 1, mitochondrial (Gpam, Q61586); Phosphatidate phosphatase LPIN1 (Lpin1, Q91ZP3); 1-acyl-sn-glycerol-3-phosphate acyltransferase beta (Agpat2, Q8K3K7); Glycerol-3-phosphate dehydrogenase [NAD(+)], cytoplasmic (Gpd1, P13707)

## Metabolites
Arachidonyl-CoA; Coenzyme A; DG(20:4(5Z,8Z,11Z,14Z)/22:1(13Z)/0:0); Dihydroxyacetone phosphate; Erucoyl-CoA; Glycerol 3-phosphate; Hydrogen Ion; LPA(20:4(5Z,8Z,11Z,14Z)/0:0); NAD; NADH; Osbondoyl-CoA; PA(20:4(5Z,8Z,11Z,14Z)/22:1(13Z)); Phosphate; TG(20:4(5Z,8Z,11Z,14Z)/22:1(13Z)/22:5(4Z,7Z,10Z,13Z,16Z)); Water

Pathway: De Novo Triacylglycerol Biosynthesis TG(20:4(5Z,8Z,11Z,14Z)/22:1(13Z)/22:5(4Z,7Z,10Z,13Z,16Z)) (SMP0068085, PW069095)